cysteine synthesis in Arabidopsis thaliana
Subsystem of ArabidopsisCoreModel (ankueken/concordant_complexes), a genome-scale metabolic model of Arabidopsis thaliana. It holds 6 reactions and 13 genes.

reaction | equation | compartment | EC | gene rule | PMID
Ser O-acetyltransferase | Acetyl-Coenzyme A + Serine -> CoA + O-Acetyl-L-serine | cytosol | 2.3.1.30 | 6* (SERAT2;1 [AT1G55920] or ATSERAT3;1 [AT2G17640] or SERAT2;2 [AT3G13110] or SERAT3;2 [AT4G35640] or SERAT1;1 [AT5G56760]) | -
Cys synthase | O-Acetyl-L-serine + Hydrogen sulfide -> H+, proton + Cysteine + Acetate | cytosol | 2.5.1.47 | 2* (OASA1 [AT4G14880] or OASA2 [AT3G22460]) | -
Ser O-acetyltransferase | Acetyl-Coenzyme A + Serine -> CoA + O-Acetyl-L-serine | chloroplast | 2.3.1.30 | 6* (SERAT2;1 [AT1G55920] or SERAT2;2 [AT3G13110]) | -
Cys synthase | Hydrogen sulfide + O-Acetyl-L-serine -> H+, proton + Acetate + Cysteine | chloroplast | 2.5.1.47 | 2* (CYSC1 [AT3G61440] or CS26 [AT3G03630] or OASA1 [AT4G14880] or OASB [AT2G43750]) | -
Ser O-acetyltransferase | Acetyl-Coenzyme A + Serine -> CoA + O-Acetyl-L-serine | mitochondria | 2.3.1.30 | 6* (SERAT2;1 [AT1G55920] or SERAT2;2 [AT3G13110]) | -
Cys synthase | O-Acetyl-L-serine + Hydrogen sulfide -> H+, proton + Cysteine + Acetate | mitochondria | 2.5.1.47 | 2* (CYSC1 [AT3G61440] or CS26 [AT3G03630] or OASB [AT2G43750] or CYSD2 [AT5G28020]) | -